# Uracil Degradation III (SMP0469978)

Organism: Neisseria meningitidis Z2491
Category: Metabolite Pathway / Metabolic
Propagated by homology from SMP0002040

## Summary
Uracil is a pyrimidine nucleobase found in RNA, and can be used as a source of nitrogen for E. coli. There are at least three pathways through which uracil is degraded. This one begins with uracil, which originates from purine degradation. The putative monooxygenase enzyme rutA catalyzes the breakdown of uracil into peroxyaminoacrylate, using FMNH2 as a cofactor. Peroxyaminoacrylate is then broken down into both carbamic acid and 3-aminoacrylate following the addition of a water molecule by the putative isochorismatase family protein rutB. Carbamic acid can then spontaneously, with the addition of a hydrogen ion, split into an ammonium ion and a molecule of carbon dioxide. 3-aminoacrylate, on the other hand, is catalyzed by the UPF0076 protein rutC to form 2-aminoacrylic acid. This compound enters into a reaction catalyzed by protein rutD, which adds a water molecule and hydrogen ion and forms malonic semialdehyde with ammonium being a byproduct. Finally, the putative NADH dehydrogenase/NAD(P)H nitroreductase rutE complex converts malonic semialdehyde into hydroxypropionic acid, which is then used to form other necessary chemicals. The ammonium ions produced will be the important source of nitrogen for the bacteria.